Cardiolipin Biosynthesis CL(a-13:0/18:0/22:0/a-25:0) (SMP0319999)

Organism: Mus musculus
Category: Metabolite Pathway / Metabolic

Summary
Cardiolipin (CL) is an important component of the inner mitochondrial membrane where it constitutes about 20% of the total lipid composition. It is essential for the optimal function of numerous enzymes that are involved in mitochondrial energy metabolism (Wikipedia). Cardiolipin biosynthesis occurs mainly in the mitochondria, but there also exists an alternative synthesis route for CDP-diacylglycerol that takes place in the endoplasmic reticulum. This second route may supplement this pathway. All membrane-localized enzymes are coloured dark green in the image. First, dihydroxyacetone phosphate (or glycerone phosphate) from glycolysis is used by the cytosolic enzyme glycerol-3-phosphate dehydrogenase [NAD(+)] to synthesize sn-glycerol 3-phosphate. Second, the mitochondrial outer membrane enzyme glycerol-3-phosphate acyltransferase esterifies an acyl-group to the sn-1 position of sn-glycerol 3-phosphate to form 1-acyl-sn-glycerol 3-phosphate (lysophosphatidic acid or LPA). Third, the enzyme 1-acyl-sn-glycerol-3-phosphate acyltransferase converts LPA into phosphatidic acid (PA or 1,2-diacyl-sn-glycerol 3-phosphate) by esterifying an acyl-group to the sn-2 position of the glycerol backbone. PA is then transferred to the inner mitochondrial membrane to continue cardiolipin synthesis. Fourth, magnesium-dependent phosphatidate cytidylyltransferase catalyzes the conversion of PA into CDP-diacylglycerol. Fifth, CDP-diacylglycerol--glycerol-3-phosphate 3-phosphatidyltransferase synthesizes phosphatidylglycerophosphate (PGP). Sixth, phosphatidylglycerophosphatase and protein-tyrosine phosphatase dephosphorylates PGP to form phosphatidylglycerol (PG). Last, cardiolipin synthase catalyzes the synthesis of cardiolipin by transferring a phosphatidyl group from a second CDP-diacylglycerol to PG. It requires a divalent metal cation cofactor.

References
PMID 3027100, PMID 3755721, PMID 3015943, PMID 1721057, PMID 16682971, PMID 16141072